Homo sapiens (SystemsBioinformatics/ecmtool): Diacylglycerol Synthesis
Organism: Homo sapiens
17 reactions and 10 genes.

- Glycerol 3-phosphate + Palmitoyl-CoA (n-C16:0CoA) → Lysophosphatidic acid (homo sapiens, C16:0) + CoA in the cytosol. Glycerol-3-phosphate acyltransferase (C16:0), encoded by GPAM [Gpam_AT1]. MetaNetX MNXR100402.
- Lysophosphatidic acid (homo sapiens, C16:0) + Palmitoyl-CoA (n-C16:0CoA) → CoA + Phosphatidic acid (homo sapiens, C16:0, C16:0) in the cytosol. 1-acylglycerol-3-phosphate O-acyltransferase 1 (C16:0, C16:0), encoded by AGPAT2 [Agpat2_AT1] or GPAT4 [Agpat6_AT1] or AGPAT5 [Agpat5_AT1] or AGPAT3 [Agpat3_AT2] or AGPAT3 [Agpat3_AT1] or AGPAT1 [Agpat1_AT1] or AGPAT4 [Agpat4_AT1]. MetaNetX MNXR95581.
- H2O + Phosphatidic acid (homo sapiens, C16:0, C16:0) → Diacylglycerol (homo sapiens, C16:0, C16:0) + Phosphate in the cytosol. Phosphatidic acid phosphatase (C16:0, C16:0), encoded by PLPP1 [Ppap2a_AT1] or PLPP2 [Ppap2c_AT1] or PLPP3 [Ppap2b_AT1] or PLPP1 [Ppap2a_AT2]. MetaNetX MNXR103074.
- Lysophosphatidic acid (homo sapiens, C16:0) + Octadecenoyl-CoA (n-C18:1CoA) → CoA + Phosphatidic acid (homo sapiens, C16:0, C18:1) in the cytosol. 1-acylglycerol-3-phosphate O-acyltransferase 1 (C16:0, C18:1), encoded by AGPAT2 [Agpat2_AT1] or GPAT4 [Agpat6_AT1] or AGPAT5 [Agpat5_AT1] or AGPAT3 [Agpat3_AT2] or AGPAT3 [Agpat3_AT1] or AGPAT1 [Agpat1_AT1] or AGPAT4 [Agpat4_AT1]. MetaNetX MNXR95585.
- H2O + Phosphatidic acid (homo sapiens, C16:0, C18:1) → Diacylglycerol (homo sapiens, C16:0, C18:1) cytosol + Phosphate in the cytosol. Phosphatidic acid phosphatase (C16:0, C18:1), encoded by PLPP1 [Ppap2a_AT1] or PLPP2 [Ppap2c_AT1] or PLPP3 [Ppap2b_AT1] or PLPP1 [Ppap2a_AT2]. MetaNetX MNXR103076.
- Lysophosphatidic acid (homo sapiens, C16:0) + Linoleic coenzyme A → CoA + Phosphatidic acid (homo sapiens, C16:0, C18:2) in the cytosol. 1-acylglycerol-3-phosphate O-acyltransferase 1 (C16:0, C18:2), encoded by AGPAT2 [Agpat2_AT1] or GPAT4 [Agpat6_AT1] or AGPAT5 [Agpat5_AT1] or AGPAT3 [Agpat3_AT2] or AGPAT3 [Agpat3_AT1] or AGPAT1 [Agpat1_AT1] or AGPAT4 [Agpat4_AT1]. MetaNetX MNXR95586.
- H2O + Phosphatidic acid (homo sapiens, C16:0, C18:2) → Diacylglycerol (homo sapiens, C16:0, C18:2) + Phosphate in the cytosol. Phosphatidic acid phosphatase (C16:0, C18:2), encoded by PLPP1 [Ppap2a_AT1] or PLPP2 [Ppap2c_AT1] or PLPP3 [Ppap2b_AT1] or PLPP1 [Ppap2a_AT2]. MetaNetX MNXR103077.
- Glycerol 3-phosphate + Octadecenoyl-CoA (n-C18:1CoA) → Lysophosphatidic acid (homo sapiens, C18:1) + CoA in the cytosol. Glycerol-3-phosphate acyltransferase (C18:1), encoded by GPAM [Gpam_AT1]. MetaNetX MNXR100406.
- Lysophosphatidic acid (homo sapiens, C18:1) + Octadecenoyl-CoA (n-C18:1CoA) → CoA + Phosphatidic acid (homo sapiens, C18:1, C18:1) in the cytosol. 1-acylglycerol-3-phosphate O-acyltransferase 1 (C18:1,C18:1), encoded by AGPAT2 [Agpat2_AT1] or GPAT4 [Agpat6_AT1] or AGPAT5 [Agpat5_AT1] or AGPAT3 [Agpat3_AT2] or AGPAT3 [Agpat3_AT1] or AGPAT1 [Agpat1_AT1] or AGPAT4 [Agpat4_AT1]. MetaNetX MNXR95594.
- H2O + Phosphatidic acid (homo sapiens, C18:1, C18:1) → Diacylglycerol (homo sapiens, C18:1, C18:1) + Phosphate in the cytosol. Phosphatidic acid phosphatase (C18:1,C18:1), encoded by PLPP1 [Ppap2a_AT1] or PLPP2 [Ppap2c_AT1] or PLPP3 [Ppap2b_AT1] or PLPP1 [Ppap2a_AT2]. MetaNetX MNXR103083.
- Lysophosphatidic acid (homo sapiens, C18:1) + Linoleic coenzyme A → CoA + Phosphatidic acid (homo sapiens, C18:1, C18:2) in the cytosol. 1-acylglycerol-3-phosphate O-acyltransferase 1 (C18:1,C18:2), encoded by AGPAT2 [Agpat2_AT1] or GPAT4 [Agpat6_AT1] or AGPAT5 [Agpat5_AT1] or AGPAT3 [Agpat3_AT2] or AGPAT3 [Agpat3_AT1] or AGPAT1 [Agpat1_AT1] or AGPAT4 [Agpat4_AT1]. MetaNetX MNXR95595.
- H2O + Phosphatidic acid (homo sapiens, C18:1, C18:2) → Diacylglycerol (homo sapiens, C18:1, C18:2) + Phosphate in the cytosol. Phosphatidic acid phosphatase (C18:1,C18:2), encoded by PLPP1 [Ppap2a_AT1] or PLPP2 [Ppap2c_AT1] or PLPP3 [Ppap2b_AT1] or PLPP1 [Ppap2a_AT2]. MetaNetX MNXR103084.
- Glycerol 3-phosphate + Linoleic coenzyme A → Lysophosphatidic acid (homo sapiens, C18:2) + CoA in the cytosol. Glycerol-3-phosphate acyltransferase (C18:2), encoded by GPAM [Gpam_AT1]. MetaNetX MNXR100407.
- Lysophosphatidic acid (homo sapiens, C18:2) + Palmitoyl-CoA (n-C16:0CoA) → CoA + Phosphatidic acid (homo sapiens, C18:2, C16:0) in the cytosol. 1-acylglycerol-3-phosphate O-acyltransferase 1 (C18:2,C16:0), encoded by AGPAT2 [Agpat2_AT1] or GPAT4 [Agpat6_AT1] or AGPAT5 [Agpat5_AT1] or AGPAT3 [Agpat3_AT2] or AGPAT3 [Agpat3_AT1] or AGPAT1 [Agpat1_AT1] or AGPAT4 [Agpat4_AT1]. MetaNetX MNXR95597.
- H2O + Phosphatidic acid (homo sapiens, C18:2, C16:0) → Diacylglycerol (homo sapiens, C18:2, C16:0) + Phosphate in the cytosol. Phosphatidic acid phosphatase (C18:2, C16:0), encoded by PLPP1 [Ppap2a_AT1] or PLPP2 [Ppap2c_AT1] or PLPP3 [Ppap2b_AT1] or PLPP1 [Ppap2a_AT2]. MetaNetX MNXR103086.
- Lysophosphatidic acid (homo sapiens, C18:2) + Octadecenoyl-CoA (n-C18:1CoA) → CoA + Phosphatidic acid (homo sapiens, C18:2, C18:1) in the cytosol. 1-acylglycerol-3-phosphate O-acyltransferase 1 (C18:2,C18:1), encoded by AGPAT2 [Agpat2_AT1] or GPAT4 [Agpat6_AT1] or AGPAT5 [Agpat5_AT1] or AGPAT3 [Agpat3_AT2] or AGPAT3 [Agpat3_AT1] or AGPAT1 [Agpat1_AT1] or AGPAT4 [Agpat4_AT1]. MetaNetX MNXR95598.
- H2O + Phosphatidic acid (homo sapiens, C18:2, C18:1) → Diacylglycerol (homo sapiens, C18:2, C18:1) + Phosphate in the cytosol. Phosphatidic acid phosphatase (C18:2, C18:1), encoded by PLPP1 [Ppap2a_AT1] or PLPP2 [Ppap2c_AT1] or PLPP3 [Ppap2b_AT1] or PLPP1 [Ppap2a_AT2]. MetaNetX MNXR103087.

Genes: AGPAT2, GPAT4, AGPAT5, AGPAT3, AGPAT1, AGPAT4, GPAM, PLPP1, PLPP2, PLPP3